Fatty Acid Metabolism in Anaerobacillus macyae DSM 16346
Subsystem of EMBL GEMs Anaerobacillus macyae DSM 16346, a genome-scale metabolic model of Anaerobacillus macyae DSM 16346. It holds 4 reactions.
The model file names no subsystems; reactions are grouped by the subsystem or pathway that their identifiers have in BiGG, VMH, KEGG or MetaCyc, so a group may be only a fragment of its pathway.

1. PLCD
   H2O + Phosphatidyl 1D myo inositol -> 1,2-Diacyl-sn-glycerol (dihexadecanoyl, n-C16:0) + H+ + 1D-myo-Inositol 1-phosphate  (cytosol)

2. PLIPA1E160, EC 3.1.1.32
   H2O + Phosphatidylethanolamine (dihexadecanoyl, n-C16:0) -> 2-Acyl-sn-glycero-3-phosphoethanolamine (n-C16:0) + H+ + Hexadecanoate (n-C16:0)  (cytosol)

3. PLIPA1E180, EC 3.1.1.32
   H2O + Phosphatidylethanolamine (dioctadecanoyl, n-C18:0) -> 2-Acyl-sn-glycero-3-phosphoethanolamine (n-C18:0) + H+ + Octadecanoate (n-C18:0)  (cytosol)

4. FAS200
   3 H+ + Malonyl-CoA + 2 NADPH + Octadecanoate (n-C18:0) -> CO2 + CoA + H2O + 2 NADP+ + Arachidic acid  (cytosol)